Amino sugar and nucleotide sugar metabolism in Prevotella dentalis DSM 3688
Subsystem of 908937.9 (emmamglass/PATHGENN), a genome-scale metabolic model of Prevotella dentalis DSM 3688. It holds 18 reactions and 35 genes.
The model file names no subsystems; reactions are grouped by the subsystem or pathway that their identifiers have in BiGG, VMH, KEGG or MetaCyc, so a group may be only a fragment of its pathway.
The model names genes by KEGG entries, such as pgt:PGTDC60_1108. These are probably homologs, not this organism's own genes.

reaction | equation | compartment | EC | gene rule | PMID
rxn31936_c: Atp:D-Glucosamine 6-Phosphotransferase | GLUM + ATP <=> ADP + D-Glucosamine phosphate + H+ | cytosol | 2.7.1.1, 2.7.1.8 | pgt:PGTDC60_1108 | -
rxn15061_c: D-Glucosamine-6-Phosphate Aminohydrolase (Ketol Isomerizing) | H2O + D-Glucosamine phosphate <=> NH3 + 6-O-phosphonato-beta-D-fructofuranose | cytosol | 3.5.99.6 | pdt:Prede_1052 or pdt:Prede_1534 or pdt:Prede_1053 | -
rxn15247_c: alpha-L-arabinan arabinofuranohydrolase | H2O => alpha-L-Arabinose | cytosol | 3.2.1.55 | arac:E0W69_010755 or nso:NIASO_02895 or bun:Bun01g_04010 or mut:GVT53_13970 or pdt:Prede_1159 or bvu:BVU_0032 or mrub:DEO27_002345 or wfu:AXE80_08320 or fln:FLA_6335 or pdt:Prede_1737 | -
rxn09401_c: Chitin Amidohydrolase | Chitin + H2O <=> Acetate + Chitosan + H+ | cytosol | 3.5.1.41 | btk:BT9727_1808 | -
rxn06152_c: [1,4-(N-Acetyl-beta-D-glucosaminyl)]n glycanohydrolase | H2O <=> N-Acetyl-D-glucosaminide | cytosol | 3.2.1.14 | roc:HF520_08005 or cpy:Cphy_1800 | -
rxn15160_c: [1,4-(N-Acetyl-beta-D-glucosaminyl)]n glycanohydrolase | H2O => N-Acetyl-beta-D-glucosamine | cytosol | 3.2.1.14 | roc:HF520_08005 or cpy:Cphy_1800 | -
rxn15005_c: chitobiose N-acetylglucosaminohydrolase | Chitobiose + H2O <=> 2 N-Acetyl-beta-D-glucosamine | cytosol | 3.2.1.52 | alq:C7Y71_005780 or gdj:Gdia_1396 or abra:BN85314460 or pdt:Prede_0866 or aswu:HUW51_05890 or pdt:Prede_1035 | -
rxn15161_c: N-acetyl-D-glucosamine 2-epimerase | N-Acetyl-beta-D-glucosamine <=> N-Acetyl-D-mannosamine | cytosol | 5.1.3.8 | pdt:Prede_1037 | -
rxn15267_c: N-Acetylneuraminate pyruvate-lyase (N-acetyl-D-mannosamine-forming) | 5-acetamido-3,5-dideoxy-D-glycero-beta-D-galacto-non-2-ulopyranosonate <=> N-Acetyl-D-mannosamine + Pyruvate | cytosol | 4.1.3.3 | pdt:Prede_1038 | -
rxn16543_c: Udp-N-Acetylglucosamine Hydro-Lyase (Inverting; Udp-2-Acetamido-2,6-Dideoxy-Beta-L-Arabino-Hexos-4-Ulose-Forming) | UDP-N-acetylglucosamine => UDP-2-acetamido-2,6-dideoxy-beta-L-arabino-4-hexulose + H2O | cytosol | 4.2.1.115 | paea:R70723_26790 | -
rxn00297_c: UDP-N-acetyl-D-glucosamine 2-epimerase | UDP-N-acetylglucosamine <=> UDP-N-acetyl-D-mannosamine | cytosol | 5.1.3.14 | pdt:Prede_0837 | -
rxn15289_c: beta-D-glucosaminide glucosaminohydrolase | H2O => beta-D-Glucosamine | cytosol | 3.2.1.165 | run:DR864_11915 | -
rxn02285_c: UDP-N-acetylmuramate:NADP+ oxidoreductase | UDP-MurNAc + NADP <=> UDP-N-acetylglucosamine enolpyruvate + NADPH + H+ | cytosol | 1.1.1.158, 1.3.1.98 | pdt:Prede_0478 | -
rxn02284_c: UDP-N-acetylmuramate:NADP+ oxidoreductase | UDP-MurNAc + NAD <=> NADH + H+ + UDP-N-acetylglucosamine enolpyruvate | cytosol | 1.1.1.158, 1.3.1.98 | pdt:Prede_0478 | -
rxn07474_c: rxn07474 | UDP-L-Ara4O + L-Glutamate <=> UDP-L-Ara4N + 2-Oxoglutarate | cytosol | 2.6.1.87, 2.6.1.92 | rbp:B6259_08185 or otk:C6570_13220 | -
rxn00461_c: Phosphoenolpyruvate:Udp-N-Acetyl-D-Glucosamine 1-Carboxyvinyl-Transferase | UDP-N-acetylglucosamine + Phosphoenolpyruvate => UDP-N-acetylglucosamine enolpyruvate + Phosphate | cytosol | 2.5.1.7 | lmoi:VV02_16290 or pdt:Prede_1172 | -
rxn07476_c: Udp-4-Deoxy-4-Formamido-L-Arabinose:Undecaprenyl-Phosphate 4-Deoxy-4-Formamido-L-Arabinosyltransferase | UDP-L-Ara4FN + H+ + Undecaprenylphosphate <=> Undecaprenyl phosphate alpha-L-Ara4FN + UDP | cytosol | 2.4.2.-, 2.7.8.30 | dao:Desac_2864 | -
rxn15745_c: N-Acetylmuramate 6-Phosphate Hydro-Lyase (N-Acetyl-D-Glucosamine 6-Phosphate Forming) | 2-acetamido-3-O-[(1R)-1-carboxylatoethyl]-2-deoxy-6-O-phosphonato-beta-D-glucopyranose + H2O <=> N-Acetyl-D-glucosamine 6-phosphate + D-Lactate | cytosol | 4.2.1.126 | pdt:Prede_0739 | -

Genes: pgt:PGTDC60_1108, arac:E0W69_010755, nso:NIASO_02895, bun:Bun01g_04010, mut:GVT53_13970, pdt:Prede_1159, bvu:BVU_0032, mrub:DEO27_002345, wfu:AXE80_08320, fln:FLA_6335, pdt:Prede_1737, btk:BT9727_1808, roc:HF520_08005, cpy:Cphy_1800, pdt:Prede_1052, pdt:Prede_1534, pdt:Prede_1053, alq:C7Y71_005780, gdj:Gdia_1396, abra:BN85314460, pdt:Prede_0866, aswu:HUW51_05890, pdt:Prede_1035, paea:R70723_26790, pdt:Prede_1038, pdt:Prede_0837, run:DR864_11915, pdt:Prede_0478, pdt:Prede_1037, rbp:B6259_08185, otk:C6570_13220, lmoi:VV02_16290, pdt:Prede_1172, dao:Desac_2864, pdt:Prede_0739